Fatty Acid Degradation in an organism or community that the file does not name
Subsystem of . (ModelSEED/MicrobiomeNotebooks), a genome-scale metabolic model of an organism or community that the file does not name. It holds 8 reactions and 1 gene.
The model file names no subsystems; reactions are grouped by the subsystem or pathway that their identifiers have in BiGG, VMH, KEGG or MetaCyc, so a group may be only a fragment of its pathway.

reaction | equation | compartment | EC | gene rule | PMID
rxn02679_c0: Octanoyl-CoA:oxygen 2-oxidoreductase | FAD + H+ + Octanoyl-CoA ⇌ FADH2 + (2E)-Octenoyl-CoA | cytosol | 1.3.3.6, 1.3.99.-, 1.3.99.13 | LIDFCI_12405 | -
rxn02720_c0: Lauroyl-CoA:(acceptor) 2,3-oxidoreductase | FAD + H+ + Lauroyl-CoA ⇌ FADH2 + (2E)-Dodecenoyl-CoA | cytosol | 1.3.3.6, 1.3.99.-, 1.3.99.13 | LIDFCI_12405 | -
rxn03253_c0: Decanoyl-CoA:(acceptor) 2,3-oxidoreductase | FAD + H+ + Decanoyl-CoA ⇌ FADH2 + (2E)-Decenoyl-CoA | cytosol | 1.3.3.6, 1.3.99.-, 1.3.99.13 | LIDFCI_12405 | -
rxn01802_c0: Glutaryl-CoA:(acceptor) 2,3-oxidoreductase (decarboxylating) | FAD + H+ + Glutaryl-CoA → CO2 + Crotonyl-CoA + FADH2 | cytosol | 1.3.99.7 | LIDFCI_12405 | -
rxn00872_c0: Butanoyl-CoA:oxygen 2-oxidoreductase | Crotonyl-CoA + FADH2 → FAD + H+ + Butyryl-CoA | cytosol | 1.3.3.6, 1.3.8.1, 1.3.99.- | LIDFCI_12405 | -
rxn02803_c0: Tetradecanoyl-CoA:(acceptor) 2,3-oxidoreductase | FAD + H+ + Myristoyl-CoA ⇌ FADH2 + (2E)-Tetradecenoyl-CoA | cytosol | 1.3.3.6, 1.3.99.-, 1.3.99.13 | LIDFCI_12405 | -
rxn00946_c0: Palmitoyl-CoA:oxygen 2-oxidoreductase | FAD + H+ + Palmitoyl-CoA ⇌ FADH2 + (2E)-Hexadecenoyl-CoA | cytosol | 1.3.3.6, 1.3.8.9, 1.3.99.- | LIDFCI_12405 | -
rxn03251_c0: Hexanoyl-CoA:(acceptor) 2,3-oxidoreductase | FAD + H+ + Hexanoyl-CoA ⇌ FADH2 + (2E)-Hexenoyl-CoA | cytosol | 1.3.3.6, 1.3.8.1, 1.3.99.- | LIDFCI_12405 | -